gapfilled_cpd00006_c0 (C-CoMP-STC/GEM-mit1002): Pyruvate metabolism
Organism: an organism or community that the file does not name
13 reactions and 16 genes.
The model file names no subsystems; reactions are grouped by the subsystem or pathway that their identifiers have in BiGG, VMH, KEGG or MetaCyc, so a group may be only a fragment of its pathway.

- Phosphate + Oxaloacetate + H+ ⇌ H2O + CO2 + Phosphoenolpyruvate in the cytosol. phosphate:oxaloacetate carboxy-lyase (adding phosphate;phosphoenolpyruvate-forming) (EC 4.1.1.31), encoded by 3379.
- H2O + NAD + L-Lactaldehyde ⇌ NADH + 2 H+ + L-Lactate in the cytosol. (S)-lactaldehyde:NAD+ oxidoreductase (EC 1.2.1.-, 1.2.1.21, 1.2.1.22), encoded by 3191.
- 2 Cytochrome c3+ + L-Lactate ⇌ Pyruvate + 2 H+ + 2 Cytochrome c2+ in the cytosol. (S)-Lactate:ferricytochrome-c 2-oxidoreductase (EC 1.1.2.3), encoded by 3189 or 3602 or 3221.
- H2O + ATP + Pyruvate → Phosphate + AMP + Phosphoenolpyruvate + 3 H+ in the cytosol. ATP:pyruvate,water phosphotransferase (EC 2.7.9.2), encoded by 1741.
- NAD + D-Lactate ⇌ NADH + Pyruvate + H+ in the cytosol. (R)-Lactate:NAD+ oxidoreductase (EC 1.1.1.28), encoded by 3222 or 1895 or 2582.
- Acetyl-CoA + Formate ⇌ CoA + Pyruvate in the cytosol. Acetyl-CoA:formate C-acetyltransferase (EC 2.3.1.54), no gene assigned.
- L-Lactate ⇌ D-Lactate in the cytosol. lactate racemase (EC 5.1.2.1), no gene assigned.
- H2O + Acetylphosphate → Phosphate + Acetate + H+ in the cytosol. Acetyl phosphate phosphohydrolase (EC 3.6.1.7), encoded by 272.
- H2O + (R)-S-Lactoylglutathione → GSH + H+ + D-Lactate in the cytosol. (R)-S-Lactoylglutathione hydrolase (EC 3.1.2.6), encoded by 2409.
- (R)-S-Lactoylglutathione ⇌ GSH + 2-Oxopropanal in the cytosol. (R)-S-Lactoylglutathione methylglyoxal-lyase (isomerizing) (EC 4.4.1.5), encoded by 1210 or 2828.
- H2O + Acetyl-CoA + Glyoxalate → CoA + H+ + L-Malate in the cytosol. acetyl-CoA:glyoxylate C-acetyltransferase (thioester-hydrolysing, carboxymethyl-forming) (EC 2.3.3.9, 4.1.3.2), encoded by 2735.
- NAD + L-Malate → NADH + CO2 + Pyruvate in the cytosol. (S)-malate:NAD+ oxidoreductase (decarboxylating) (EC 1.1.1.38, 1.1.1.39), encoded by 439.
- NADP + L-Malate → NADPH + CO2 + Pyruvate in the cytosol. (S)-Malate:NADP+ oxidoreductase(oxaloacetate-decarboxylating) (EC 1.1.1.40), encoded by 3548.

Genes: 1741, 3379, 3222, 1895, 2582, 3189, 3602, 3221, 3191, 439, 272, 3548, 2409, 2735, 1210, 2828